Pseudomonas_mandelii (AuReMe/HoloInteract): lipid IVA biosynthesis (generic)
Organism: Pseudomonas mandelii
6 reactions and 7 genes.

- UDP-N-acetyl-α-D-glucosamine + a (3R)-3-hydroxyacyl-[acyl-carrier protein] → UDP-3-O-[(3R)-3-hydroxyacyl]-N-acetyl-α-D-glucosamine + a soluble [acyl-carrier protein] in the cytosol. acyl-ACP--UDP-N-acetylglucosamine O-acyltransferase, encoded by K3369_RS06905.
- UDP-3-O-[(3R)-3-hydroxyacyl]-N-acetyl-α-D-glucosamine + H2O → UDP-3-O-[(3R)-3-hydroxyacyl]-α-D-glucosamine + acetate in the cytosol. UDP-3-O-acyl-N-acetylglucosamine deacetylase, encoded by K3369_RS26065.
- a (3R)-3-hydroxyacyl-[acyl-carrier protein] + UDP-3-O-[(3R)-3-hydroxyacyl]-α-D-glucosamine → UDP-2-N,3-O-bis[(3R)-3-hydroxyacyl]-α-D-glucosamine + a soluble [acyl-carrier protein] + H+ in the cytosol. UDP-3-O-(3-hydroxymyristoyl)glucosamine N-acyltransferase, encoded by K3369_RS06895.
- UDP-2-N,3-O-bis[(3R)-3-hydroxyacyl]-α-D-glucosamine + H2O → a lipid X + UMP + 2 H+ in the cytosol. UDP-2,3-diacylglucosamine diphosphatase, encoded by (K3369_RS11220) or (K3369_RS08710).
- a lipid X + UDP-2-N,3-O-bis[(3R)-3-hydroxyacyl]-α-D-glucosamine → a lipid A disaccharide + UDP + H+ in the cytosol. lipid-A-disaccharide synthase, encoded by K3369_RS06910.
- a lipid A disaccharide + ATP → a lipid IVA + ADP + H+ in the cytosol. tetraacyldisaccharide 4'-kinase, encoded by K3369_RS08880.

Genes: K3369_RS06905, K3369_RS26065, K3369_RS06895, K3369_RS11220, K3369_RS08710, K3369_RS06910, K3369_RS08880